Fructose and mannose metabolism in Enterococcus gilvus CR1
Subsystem of AGORA2 Enterococcus gilvus CR1, a genome-scale metabolic model of Enterococcus gilvus CR1, version 2.01. It holds 12 reactions and 23 genes.

reaction | equation | compartment | EC | gene rule | PMID
FBA2: D-Fructose 1-Phosphate D-Glyceraldehyde-3-Phosphate-Lyase | D-Fructose 1-phosphate <-> Dihydroxyacetone phosphate + D-Glyceraldehyde | cytosol | 4.1.2.13 | EGCR1_RS03660 or EGCR1_RS03185 or EGCR1_RS00575 or EGCR1_RS15410 | -
RMPA: Rhamnulose-1-phosphate aldolase | L-Rhamnulose 1-phosphate <-> Dihydroxyacetone phosphate + (S)-lactaldehyde | cytosol | 4.1.2.19 | rhaD or rhaD | -
HEX7: Hexokinase (D-Fructose:ATP) | ATP + D-Fructose -> ADP + D-Fructose 6-phosphate + H+ | cytosol | 2.7.1.1, 2.7.1.4 | scrK or EGCR1_RS17950 | -
F6PE4PL: D-Fructose-6-phosphate D-erythrose-4-phosphate-lyase | D-Fructose 6-phosphate + phosphate -> Acetyl phosphate + D-Erythrose 4-phosphate + H2O | cytosol | 4.1.2.22 | EGCR1_RS03300 | -
M1PD: mannitol-1-phosphate 5-dehydrogenase | D-Mannitol 1-phosphate + NAD+ <-> D-Fructose 6-phosphate + H+ + NADH | cytosol | 1.1.1.17 | EGCR1_RS09225 | -
MAN6PI: Mannose-6-Phosphate Isomerase | D-Mannose 6-phosphate <-> D-Fructose 6-phosphate | cytosol | 5.3.1.8 | (EGCR1_RS00750 or EGCR1_RS19120 or manA or EGCR1_RS18360) or EGCR1_RS09915 | -
SBTPD: sorbitol-6-phosphate dehydrogenase | NAD+ + D-Sorbitol 6-phosphate <-> D-Fructose 6-phosphate + H+ + NADH | cytosol | 1.1.1.140 | EGCR1_RS11515 or EGCR1_RS12840 or EGCR1_RS12795 | -
MANA4: Alpha-galactosidase (EC 3.2.1.22) | H2O + mannotriose (beta-1,4) <-> D-Galactose + Melibiose | cytosol | 3.2.1.22 | EGCR1_RS14790 or EGCR1_RS15345 | -
PMANM: Phosphomannomutase | D-Mannose 1-phosphate <-> D-Mannose 6-phosphate | cytosol | 5.4.2.8 | EGCR1_RS10640 | -
RMI: L-rhamnose isomerase | L-Rhamnose <-> L-Rhamnulose | cytosol | 5.3.1.14 | rhaA | -
RMK: rhamnulokinase | ATP + L-Rhamnulose -> ADP + H+ + L-Rhamnulose 1-phosphate | cytosol | 2.7.1.5 | rhaB | -
SRBL1PR: L-sorbose 1-phosphate reductase | NADPH + L-Sorbose 1-phosphate <-> NADP+ + D-Sorbitol 6-phosphate | cytosol | 1.1.1.- | EGCR1_RS11490 | -